Cardiolipin Biosynthesis CL(10:0/12:0/i-14:0/20:0) (SMP0598654)

Organism: Rattus norvegicus
Category: Metabolite Pathway / Metabolic
Propagated by homology from SMP0176820

Summary:
Cardiolipin (CL) is an important component of the inner mitochondrial membrane where it constitutes about 20% of the total lipid composition. It is essential for the optimal function of numerous enzymes that are involved in mitochondrial energy metabolism (Wikipedia). Cardiolipin biosynthesis occurs mainly in the mitochondria, but there also exists an alternative synthesis route for CDP-diacylglycerol that takes place in the endoplasmic reticulum. This second route may supplement this pathway. All membrane-localized enzymes are coloured dark green in the image. First, dihydroxyacetone phosphate (or glycerone phosphate) from glycolysis is used by the cytosolic enzyme glycerol-3-phosphate dehydrogenase [NAD(+)] to synthesize sn-glycerol 3-phosphate. Second, the mitochondrial outer membrane enzyme glycerol-3-phosphate acyltransferase esterifies an acyl-group to the sn-1 position of sn-glycerol 3-phosphate to form 1-acyl-sn-glycerol 3-phosphate (lysophosphatidic acid or LPA). Third, the enzyme 1-acyl-sn-glycerol-3-phosphate acyltransferase converts LPA into phosphatidic acid (PA or 1,2-diacyl-sn-glycerol 3-phosphate) by esterifying an acyl-group to the sn-2 position of the glycerol backbone. PA is then transferred to the inner mitochondrial membrane to continue cardiolipin synthesis. Fourth, magnesium-dependent phosphatidate cytidylyltransferase catalyzes the conversion of PA into CDP-diacylglycerol. Fifth, CDP-diacylglycerol--glycerol-3-phosphate 3-phosphatidyltransferase synthesizes phosphatidylglycerophosphate (PGP). Sixth, phosphatidylglycerophosphatase and protein-tyrosine phosphatase dephosphorylates PGP to form phosphatidylglycerol (PG). Last, cardiolipin synthase catalyzes the synthesis of cardiolipin by transferring a phosphatidyl group from a second CDP-diacylglycerol to PG. It requires a divalent metal cation cofactor.

References:
PMID 15057822, PMID 22673903, PMID 15489334, PMID 15632090